Reactions with no subsystem in an organism or community that the file does not name (part 2 of 3)
Subsystem of Arthrobacter_CORRECTED (javiersolerasanchez/TFG_MicrobialCommunity), a genome-scale metabolic model of an organism or community that the file does not name. It holds 407 reactions and 267 genes.

- NADPH + H+ + 11-methyl-3-oxo-dodecanoyl-ACP <=> NADP + 11-methyl-3-hydroxy-dodecanoyl-ACP in the cytosol_0. 11-methyl-3-oxo-dodecanoyl-ACP:NADP+ oxidoreductase (EC 1.1.1.0), encoded by kb|g.684.peg.4072 or kb|g.684.peg.289 or kb|g.684.peg.3291 or kb|g.684.peg.1991 or kb|g.684.peg.3771 or kb|g.684.peg.4166 or kb|g.684.peg.1342 or kb|g.684.peg.367 or kb|g.684.peg.1440 or kb|g.684.peg.4016 or kb|g.684.peg.1216 or kb|g.684.peg.2941 or kb|g.684.peg.1969 or kb|g.684.peg.4158 or kb|g.684.peg.1055.
- 11-methyl-3-hydroxy-dodecanoyl-ACP <=> H2O + 11-methyl-trans-dodec-2-enoyl-ACP in the cytosol_0. 11-methyl-3-hydroxy-dodecanoyl-ACP hydro-lyase (EC 4.2.1.0), encoded by kb|g.684.peg.1673.
- NADPH + H+ + 11-methyl-trans-dodec-2-enoyl-ACP => NADP + 11-methyl-dodecanoyl-ACP in the cytosol_0. 11-methyl-trans-dodec-2-enoyl-ACP:NADP+ oxidoreductase (A-specific) (EC 1.3.1.0), encoded by kb|g.684.peg.1576.
- H+ + Malonyl-acyl-carrierprotein- + 11-methyl-dodecanoyl-ACP => CO2 + ACP + 13-methyl-3-oxo-tetra-decanoyl-ACP in the cytosol_0. 11-methyl-dodecanoyl-ACP:malonyl-[acyl-carrier-protein] C-acyltransferase (decarboxylating) (EC 2.3.1.0), encoded by () and (kb|g.684.peg.1194 or kb|g.684.peg.1186).
- NADPH + H+ + 13-methyl-3-oxo-tetra-decanoyl-ACP <=> NADP + 13-methyl-3-hydroxy-tetra-decanoyl-ACP in the cytosol_0. 13-methyl-3-oxo-tetra-decanoyl-ACP:NADP+ oxidoreductase (EC 1.1.1.0), encoded by kb|g.684.peg.4072 or kb|g.684.peg.289 or kb|g.684.peg.3291 or kb|g.684.peg.1991 or kb|g.684.peg.3771 or kb|g.684.peg.4166 or kb|g.684.peg.1342 or kb|g.684.peg.367 or kb|g.684.peg.1440 or kb|g.684.peg.4016 or kb|g.684.peg.1216 or kb|g.684.peg.2941 or kb|g.684.peg.1969 or kb|g.684.peg.4158 or kb|g.684.peg.1055.
- 13-methyl-3-hydroxy-tetra-decanoyl-ACP <=> H2O + 13-methyl-trans-tetra-dec-2-enoyl-ACP in the cytosol_0. 13-methyl-3-hydroxy-tetra-decanoyl-ACP hydro-lyase (EC 4.2.1.0), encoded by kb|g.684.peg.1673.
- NADPH + H+ + 13-methyl-trans-tetra-dec-2-enoyl-ACP => NADP + 13-methyl-tetra-decanoyl-ACP in the cytosol_0. 13-methyl-trans-tetra-dec-2-enoyl-ACP:NADP+ oxidoreductase (A-specific) (EC 1.3.1.0), encoded by kb|g.684.peg.1576.
- H+ + Malonyl-acyl-carrierprotein- + 13-methyl-tetra-decanoyl-ACP => CO2 + ACP + 15-methyl-3-oxo-hexa-decanoyl-ACP in the cytosol_0. 13-methyl-tetra-decanoyl-ACP:malonyl-[acyl-carrier-protein] C-acyltransferase (decarboxylating) (EC 2.3.1.0), encoded by () and (kb|g.684.peg.1194 or kb|g.684.peg.1186).
- NADPH + H+ + 15-methyl-3-oxo-hexa-decanoyl-ACP <=> NADP + 15-methyl-3-hydroxy-hexa-decanoyl-ACP in the cytosol_0. 15-methyl-3-oxo-hexa-decanoyl-ACP:NADP+ oxidoreductase (EC 1.1.1.0), encoded by kb|g.684.peg.4072 or kb|g.684.peg.289 or kb|g.684.peg.3291 or kb|g.684.peg.1991 or kb|g.684.peg.3771 or kb|g.684.peg.4166 or kb|g.684.peg.1342 or kb|g.684.peg.367 or kb|g.684.peg.1440 or kb|g.684.peg.4016 or kb|g.684.peg.1216 or kb|g.684.peg.2941 or kb|g.684.peg.1969 or kb|g.684.peg.4158 or kb|g.684.peg.1055.
- 15-methyl-3-hydroxy-hexa-decanoyl-ACP <=> H2O + 15-methyl-trans-hexa-dec-2-enoyl-ACP in the cytosol_0. 15-methyl-3-hydroxy-hexa-decanoyl-ACP hydro-lyase (EC 4.2.1.0), encoded by kb|g.684.peg.1673.
- NADPH + H+ + 15-methyl-trans-hexa-dec-2-enoyl-ACP => NADP + 15-methyl-hexa-decanoyl-ACP in the cytosol_0. 15-methyl-trans-hexa-dec-2-enoyl-ACP:NADP+ oxidoreductase (A-specific) (EC 1.3.1.0), encoded by kb|g.684.peg.1576.
- CoA + 15-methyl-hexa-decanoyl-ACP => fa11coa + ACP in the cytosol_0. 15-methyl-hexa-decanoyl-ACP:[acyl-carrier-protein] transferase (EC 2.3.1.0), no gene assigned.
- H2O + 1-Acyl-sn-glycero-3-phosphoethanolamine tetradecanoyl <=> H+ + Glycerophosphoethanolamine + Myristic acid in the cytosol_0. Lysophospholipase L1 (2-acylglycerophosphoethanolamine, n-C14:0) (periplasm) (EC 3.1.1.5), encoded by kb|g.684.peg.412 or kb|g.684.peg.1817.
- H2O + 1-Acyl-sn-glycero-3-phosphoethanolamine tetradec-7-enoyl <=> H+ + Glycerophosphoethanolamine + tetradecenoate in the cytosol_0. Lysophospholipase L1 (2-acylglycerophosphoethanolamine, n-C14:1) (periplasm) (EC 3.1.1.5), encoded by kb|g.684.peg.412 or kb|g.684.peg.1817.
- H2O + L-2-Lysophosphatidylethanolamine <=> H+ + Glycerophosphoethanolamine + octadecenoate in the cytosol_0. Lysophospholipase L1 (2-acylglycerophosphoethanolamine, n-C18:1) (periplasm) (EC 3.1.1.5), encoded by kb|g.684.peg.412 or kb|g.684.peg.1817.
- H2O + 2-Acyl-sn-glycero-3-phosphoethanolamine hexadec-9-enoyl <=> H+ + Glycerophosphoethanolamine + hexadecenoate in the cytosol_0. Lysophospholipase L2 (2-acylglycerophosphoethanolamine, n-C16:1) (EC 3.1.1.5), encoded by kb|g.684.peg.412 or kb|g.684.peg.1817.
- H2O + 2-Acyl-sn-glycero-3-phosphoethanolamine octadec-11-enoyl <=> H+ + Glycerophosphoethanolamine + octadecenoate in the cytosol_0. Lysophospholipase L2 (2-acylglycerophosphoethanolamine, n-C18:1) (EC 3.1.1.5), encoded by kb|g.684.peg.412 or kb|g.684.peg.1817.
- H2O + 2-Acyl-sn-glycero-3-phosphoethanolamine (n-C16:0) <=> H+ + Palmitate + Glycerophosphoethanolamine in the cytosol_0. Lysophospholipase L2 (2-acylglycerophosphoethanolamine, n-C16:0) (EC 3.1.1.5), encoded by kb|g.684.peg.412 or kb|g.684.peg.1817.
- ATP + CoA + H+ + Palmitate <=> PPi + AMP + Palmitoyl-CoA in the cytosol_0. Reaction Added from: gene association: original name:fatty-acid-CoA ligase (hexadecanoate transport via vectoral Co-A coupling) added from:Arthrobacter_aurescens_TC1_SEED_model (EC 6.2.1.3), no gene assigned.
- Palmitoyl-CoA + 1-hexadecanoyl-sn-glycerol 3-phosphate => CoA + 1,2-dihexadecanoyl-sn-glycerol 3-phosphate in the cytosol_0. palmitoyl-1-acylglycerol-3-phosphate O-acyltransferase (EC 2.3.1.51), encoded by kb|g.684.peg.954 or kb|g.684.peg.1145 or kb|g.684.peg.1606 or kb|g.684.peg.878.
- CTP + 1,2-dihexadecanoyl-sn-glycerol 3-phosphate <=> PPi + CDP-1,2-dihexadecanoylglycerol in the cytosol_0. CDP-diacylglycerol synthetase (n-C16:0) (EC 2.7.7.41), encoded by kb|g.684.peg.833.
- H2O + 1-Acyl-sn-glycero-3-phosphoglycerol hexadecanoyl <=> H+ + Palmitate + Glycerophosphoglycerol in the cytosol_0. Lysophospholipase L1 (2-acylglycerophosphoglycerol, n-C16:0) (periplasm) (EC 3.1.1.5), encoded by kb|g.684.peg.412 or kb|g.684.peg.1817.
- H2O + 2-Acyl-sn-glycero-3-phosphoglycerol hexadecanoyl <=> H+ + Palmitate + Glycerophosphoglycerol in the cytosol_0. Lysophospholipase L2 (2-acylglycerophosphoglycerol, n-C16:0) (EC 3.1.1.5), encoded by kb|g.684.peg.412 or kb|g.684.peg.1817.
- H2O + 1-Acyl-sn-glycero-3-phosphoethanolamine hexadecanoyl <=> H+ + Palmitate + Glycerophosphoethanolamine in the cytosol_0. Lysophospholipase L1 (2-acylglycerophosphoethanolamine, n-C16:0) (periplasm) (EC 3.1.1.5), encoded by kb|g.684.peg.412 or kb|g.684.peg.1817.
- H2O + 1-Acyl-sn-glycero-3-phosphoethanolamine dodecanoyl <=> H+ + Glycerophosphoethanolamine + ddca in the cytosol_0. Lysophospholipase L1 (2-acylglycerophosphoethanolamine, n-C12:0) (periplasm) (EC 3.1.1.5), encoded by kb|g.684.peg.412 or kb|g.684.peg.1817.
- H2O + 2-Acyl-sn-glycero-3-phosphoethanolamine tetradecanoyl <=> H+ + Glycerophosphoethanolamine + Myristic acid in the cytosol_0. Lysophospholipase L2 (2-acylglycerophosphoethanolamine, n-C14:0) (EC 3.1.1.5), encoded by kb|g.684.peg.412 or kb|g.684.peg.1817.
- H2O + 1-Acyl-sn-glycero-3-phosphoethanolamine hexadec-9-enoyl <=> H+ + Glycerophosphoethanolamine + hexadecenoate in the cytosol_0. Lysophospholipase L1 (2-acylglycerophosphoethanolamine, n-C16:1) (periplasm) (EC 3.1.1.5), encoded by kb|g.684.peg.412 or kb|g.684.peg.1817.
- H2O + 2-Acyl-sn-glycero-3-phosphoethanolamine dodecanoyl <=> H+ + Glycerophosphoethanolamine + ddca in the cytosol_0. Lysophospholipase L2 (2-acylglycerophosphoethanolamine, n-C12:0) (EC 3.1.1.5), encoded by kb|g.684.peg.412 or kb|g.684.peg.1817.
- H2O + 2-Acyl-sn-glycero-3-phosphoethanolamine (n-C18:0) <=> H+ + Glycerophosphoethanolamine + ocdca in the cytosol_0. Lysophospholipase L2 (2-acylglycerophosphoethanolamine, n-C18:0) (EC 3.1.1.5), encoded by kb|g.684.peg.412 or kb|g.684.peg.1817.
- H2O + 2-Acyl-sn-glycero-3-phosphoglycerol octadecanoyl <=> H+ + ocdca + Glycerophosphoglycerol in the cytosol_0. Lysophospholipase L2 (2-acylglycerophosphoglycerol, n-C18:0) (EC 3.1.1.5), encoded by kb|g.684.peg.412 or kb|g.684.peg.1817.
- H+ + ocdca + 2-Acyl-sn-glycero-3-phosphoethanolamine (n-C18:0) => H2O + phosphatidylethanolamine dioctadecanoyl in the cytosol_0. Phospholipase A1 (phosphatidylethanolamine, n-C18:0) (periplasm) (EC 3.1.1.32), no gene assigned.
- H2O + 1-Acyl-sn-glycero-3-phosphoglycerol octadecanoyl <=> H+ + ocdca + Glycerophosphoglycerol in the cytosol_0. Lysophospholipase L1 (2-acylglycerophosphoglycerol, n-C18:0) (periplasm) (EC 3.1.1.5), encoded by kb|g.684.peg.412 or kb|g.684.peg.1817.
- H2O + 2-Acyl-sn-glycero-3-phosphoglycerol dodecanoyl <=> H+ + ddca + Glycerophosphoglycerol in the cytosol_0. Lysophospholipase L2 (2-acylglycerophosphoglycerol, n-C12:0) (EC 3.1.1.5), encoded by kb|g.684.peg.412 or kb|g.684.peg.1817.
- ATP + CoA + H+ + ddca <=> PPi + AMP + Lauroyl-CoA in the cytosol_0. Reaction Added from: gene association: original name:fatty-acid-CoA ligase (dodecanoate transport via vectoral Co-A coupling) added from:Arthrobacter_aurescens_TC1_SEED_model (EC 6.2.1.3), no gene assigned.
- H2O + 1-Acyl-sn-glycero-3-phosphoglycerol dodecanoyl <=> H+ + ddca + Glycerophosphoglycerol in the cytosol_0. Lysophospholipase L1 (2-acylglycerophosphoglycerol, n-C12:0) (periplasm) (EC 3.1.1.5), encoded by kb|g.684.peg.412 or kb|g.684.peg.1817.
- H2O + 2-Acyl-sn-glycero-3-phosphoglycerol hexadec-9-enoyl <=> H+ + Glycerophosphoglycerol + hexadecenoate in the cytosol_0. Lysophospholipase L2 (2-acylglycerophosphoglycerol, n-C16:1) (EC 3.1.1.5), encoded by kb|g.684.peg.412 or kb|g.684.peg.1817.
- H2O + Glycerophosphoglycerol => Glycerol-3-phosphate + Glycerol in the cytosol_0. Glycerophosphodiester phosphodiesterase (Glycerophosphoglycerol) (EC 3.1.4.46), encoded by kb|g.684.peg.4275 or kb|g.684.peg.3545.
- H2O + 1-Acyl-sn-glycero-3-phosphoglycerol tetradec-7-enoyl <=> H+ + Glycerophosphoglycerol + tetradecenoate in the cytosol_0. Lysophospholipase L1 (2-acylglycerophosphoglycerol, n-C14:1) (periplasm) (EC 3.1.1.5), encoded by kb|g.684.peg.412 or kb|g.684.peg.1817.
- H2O + 1-Acyl-sn-glycero-3-phosphoglycerol octadec-11-enoyl <=> H+ + Glycerophosphoglycerol + octadecenoate in the cytosol_0. Lysophospholipase L1 (2-acylglycerophosphoglycerol, n-C18:1) (periplasm) (EC 3.1.1.5), encoded by kb|g.684.peg.412 or kb|g.684.peg.1817.
- H2O + 1-Acyl-sn-glycero-3-phosphoglycerol tetradecanoyl <=> H+ + Glycerophosphoglycerol + Myristic acid in the cytosol_0. Lysophospholipase L1 (2-acylglycerophosphoglycerol, n-C14:0) (periplasm) (EC 3.1.1.5), encoded by kb|g.684.peg.412 or kb|g.684.peg.1817.
- H2O + 2-Acyl-sn-glycero-3-phosphoglycerol tetradecanoyl <=> H+ + Glycerophosphoglycerol + Myristic acid in the cytosol_0. Lysophospholipase L2 (2-acylglycerophosphoglycerol, n-C14:0) (EC 3.1.1.5), encoded by kb|g.684.peg.412 or kb|g.684.peg.1817.
- H2O + 1-Acyl-sn-glycero-3-phosphoglycerol hexadec-9-enoyl <=> H+ + Glycerophosphoglycerol + hexadecenoate in the cytosol_0. Lysophospholipase L1 (2-acylglycerophosphoglycerol, n-C16:1) (periplasm) (EC 3.1.1.5), encoded by kb|g.684.peg.412 or kb|g.684.peg.1817.
- H2O + 2-Acyl-sn-glycero-3-phosphoglycerol octadec-11-enoyl <=> H+ + Glycerophosphoglycerol + octadecenoate in the cytosol_0. Lysophospholipase L2 (2-acylglycerophosphoglycerol, n-C18:1) (EC 3.1.1.5), encoded by kb|g.684.peg.412 or kb|g.684.peg.1817.
- ATP + CoA + H+ + octadecenoate <=> PPi + AMP + Octadecenoyl-CoA in the cytosol_0. Reaction Added from: gene association: original name:fatty-acid-CoA ligase (octadecenoate transport via vectoral Co-A coupling) added from:Arthrobacter_aurescens_TC1_SEED_model (EC 6.2.1.3), no gene assigned.
- ATP + CoA + H+ + octadecenoate => PPi + AMP + Octadecenoyl-CoA in the cytosol_0. fatty-acid--CoA ligase (octadecenoate), encoded by kb|g.684.peg.661 or kb|g.684.peg.570 or kb|g.684.peg.3716 or kb|g.684.peg.1711 or kb|g.684.peg.2904 or kb|g.684.peg.1113 or kb|g.684.peg.4738.
- ATP + CoA + H+ + hexadecenoate <=> PPi + AMP + Hexadecenoyl-CoA in the cytosol_0. Reaction Added from: gene association: original name:fatty-acid-CoA ligase (hexadecenoate transport via vectoral Co-A coupling) added from:Arthrobacter_aurescens_TC1_SEED_model (EC 6.2.1.3), no gene assigned.
- ATP + CoA + H+ + hexadecenoate => PPi + AMP + Hexadecenoyl-CoA in the cytosol_0. fatty-acid--CoA ligase (hexadecenoate), peroxisomal, encoded by kb|g.684.peg.661 or kb|g.684.peg.570 or kb|g.684.peg.3716 or kb|g.684.peg.1711 or kb|g.684.peg.2904 or kb|g.684.peg.1113 or kb|g.684.peg.4738.
- H2O + O2 + D-Alanine => NH3 + Pyruvate + H2O2 in the cytosol_0. Reaction Added from: gene association: original name:D-alanine:oxygen oxidoreductase (deaminating) added from:Arthrobacter_aurescens_TC1_SEED_model (EC 1.4.3.19, 1.4.3.3), no gene assigned.
- TPP + ALCTT <=> Pyruvate + 2-Hydroxyethyl-ThPP in the cytosol_0. 2-Acetolactate pyruvate-lyase (carboxylating) (EC 2.2.1.6), encoded by kb|g.684.peg.1373 and kb|g.684.peg.1607.
- Pyruvate + D-Arabinose <=> KDO in the cytosol_0. 3-Deoxy-D-manno-octulosonate D-arabinose-lyase (EC 4.1.2.23), no gene assigned.
- Pyruvate + H+ + Lipoamide => CO2 + S-Acetyldihydrolipoamide in the cytosol_0. Reaction Added from: gene association: original name:pyruvate:[dihydrolipoyllysine-residue added from:Arthrobacter_aurescens_TC1_SEED_model (EC 1.2.4.1), no gene assigned.
- 2-Methylcitrate <=> Pyruvate + Succinate in the cytosol_0. methyisocitrate lyase, mitochondrial (EC 4.1.3.30), no gene assigned.
- Succinate + H+ + Cystathionine <=> L-Cysteine + O-Succinyl-L-homoserine in the cytosol_0. O-Succinyl-L-homoserine succinate-lyase (adding cysteine) (EC 2.5.1.48), encoded by kb|g.684.peg.4679.
- H2O + Gly-Cys <=> Glycine + L-Cysteine in the cytosol_0. Gly-Cys aminopeptidase (EC 3.4.11.2), encoded by kb|g.684.peg.1789 or kb|g.684.peg.1092.
- H2O + L-alanylglycine <=> Glycine + L-Alanine in the cytosol_0. aminopeptidase (EC 3.4.13.18), encoded by kb|g.684.peg.1789 or kb|g.684.peg.1092.
- H2O + Gly-Leu <=> Glycine + L-Leucine in the cytosol_0. Gly-Leu aminopeptidase (EC 3.4.11.2), encoded by kb|g.684.peg.1789 or kb|g.684.peg.1092.
- H2O + gly-asp-L <=> Glycine + L-Aspartate in the cytosol_0. aminopeptidase (EC 3.4.13.18), encoded by kb|g.684.peg.1789 or kb|g.684.peg.1092.
- H2O + gly-asn-L <=> Glycine + L-Asparagine in the cytosol_0. aminopeptidase, encoded by kb|g.684.peg.1789 or kb|g.684.peg.1092.
- H2O + Gly-Tyr <=> Glycine + L-Tyrosine in the cytosol_0. Gly-Try aminopeptidase (EC 3.4.11.2), encoded by kb|g.684.peg.1789 or kb|g.684.peg.1092.
- H2O + Gly-Gln <=> Glycine + L-Glutamine in the cytosol_0. aminopeptidase (EC 3.4.13.18), encoded by kb|g.684.peg.1789 or kb|g.684.peg.1092.
- H2O + gly-glu-L <=> L-Glutamate + Glycine in the cytosol_0. aminopeptidase, encoded by kb|g.684.peg.1789 or kb|g.684.peg.1092.
- H2O + 2 ATP + 2 L-Glutamine + Hydrogenobyrinate <=> 2 ADP + PPi + 2 L-Glutamate + Hydrogenobyrinate diamide in the cytosol_0. Hydrogenobyrinate  <=> Hydrogenobyrinate a,c diamide, encoded by kb|g.684.peg.3726 or kb|g.684.peg.3893.
- 2-Oxoglutarate + 4-Hydroxy-L-glutamate <=> L-Glutamate + 4-Hydroxy-2-oxoglutarate in the cytosol_0. 4-Hydroxy-L-glutamate:2-oxoglutarate aminotransferase (EC 2.6.1.23), encoded by kb|g.684.peg.4126 or kb|g.684.peg.914 or kb|g.684.peg.3064 or kb|g.684.peg.1315 or kb|g.684.peg.2493 or kb|g.684.peg.1824 or kb|g.684.peg.1680 or kb|g.684.peg.2599 or kb|g.684.peg.2494.
- L-Glutamate + H+ + L-3-Cyanoalanine => H2O + CO2 + gamma-Glutamyl-3-aminopropiononitrile in the cytosol_0. (5-Glutamyl)-peptide:amino-acid 5-glutamyltransferase (EC 2.3.2.2), encoded by kb|g.684.peg.2559.
- H2O + ala-L-glu-L <=> L-Glutamate + L-Alanine in the cytosol_0. aminopeptidase, encoded by kb|g.684.peg.1789 or kb|g.684.peg.1092.
- ATP + L-Glutamate + 10-Formyltetrahydrofolate => ADP + Phosphate + H+ + 10-Formyl-THF-L-glutamate in the cytosol_0. 10-Formyltetrahydrofolate:L-glutamate ligase (ADP-forming) (EC 6.3.2.12, 6.3.2.17), encoded by kb|g.684.peg.1227 and kb|g.684.peg.1227.
- H2O + H+ + met-L-ala-L <=> L-Alanine + L-Methionine in the cytosol_0. aminopeptidase, encoded by kb|g.684.peg.4502 or kb|g.684.peg.1692 or kb|g.684.peg.229 or kb|g.684.peg.2726.
- H2O + ala-L-Thr-L <=> L-Alanine + L-Threonine in the cytosol_0. aminopeptidase, encoded by kb|g.684.peg.1789 or kb|g.684.peg.1092.
- H2O + Ala-His <=> L-Alanine + L-Histidine in the cytosol_0. aminopeptidase (EC 3.4.13.18), encoded by kb|g.684.peg.1789 or kb|g.684.peg.1092.
- H2O + ala-L-asp-L <=> L-Alanine + L-Aspartate in the cytosol_0. aminopeptidase (EC 3.4.13.18), encoded by kb|g.684.peg.1789 or kb|g.684.peg.1092.
- H2O + Ala-Gln <=> L-Alanine + L-Glutamine in the cytosol_0. aminopeptidase (EC 3.4.13.18), encoded by kb|g.684.peg.1789 or kb|g.684.peg.1092.
- H2O + NADP + L-Aspartate <=> NADPH + NH3 + Oxaloacetate + H+ in the cytosol_0. Reaction Added from: gene association: original name:L-aspartate:NADP+ oxidoreductase (deaminating) added from:Arthrobacter_aurescens_TC1_SEED_model (EC 1.4.1.21), no gene assigned.
- H2O + NAD + L-Aspartate <=> NADH + NH3 + Oxaloacetate + H+ in the cytosol_0. Reaction Added from: gene association: original name:L-aspartate:NAD+ oxidoreductase (deaminating) added from:Arthrobacter_aurescens_TC1_SEED_model (EC 1.4.1.21), no gene assigned.
- Citrate <=> Acetate + Oxaloacetate in the cytosol_0. Citrate oxaloacetate-lyase ((pro-3S)-CH2COO- -->acetate) (EC 4.1.3.6), encoded by kb|g.684.peg.2646.
- H2S2O3 + O-Acetyl-L-serine + trdrd <=> Acetate + Sulfite + L-Cysteine + trdox in the cytosol_0. cysteine synthase (Thiosulfate) (EC 2.5.1.47, 2.5.1.49), encoded by kb|g.684.peg.1075 or kb|g.684.peg.3175 or kb|g.684.peg.2641.
- 3 H2O + H2S + 3 Oxidizedferredoxin <=> 7 H+ + Sulfite + 3 Reducedferredoxin in the cytosol_0. Hydrogen-sulfide:ferredoxin oxidoreductase (EC 1.8.7.1), encoded by kb|g.684.peg.2578.
- NADP + H+ + 2 Reducedferredoxin <=> NADPH + 2 Oxidizedferredoxin in the cytosol_0. Reaction Added from: gene association: original name:Ferredoxin:NADP+ oxidoreductase added from:Arthrobacter_aurescens_TC1_SEED_model (EC 1.18.1.2), no gene assigned.
- NADP + H+ + Reducedferredoxin <=> NADPH + Oxidizedferredoxin in the cytosol_0. Ferredoxin:NADP+ oxidoreductase (EC 1.18.1.2), encoded by kb|g.684.peg.2616 or kb|g.684.peg.2873 or kb|g.684.peg.3831.
- NAD + H+ + Reducedferredoxin <=> NADH + Oxidizedferredoxin in the cytosol_0. Reaction Added from: gene association: original name:Ferredoxin:NAD oxidoreductase added from:Arthrobacter_aurescens_TC1_SEED_model (EC 1.18.1.3), no gene assigned.
- ATP + L-Tyrosine + L-Cysteine + 1-deoxy-D-xylulose5-phosphate => H2O + CO2 + PPi + AMP + L-Alanine + 4-Methyl-5--2-phosphoethyl-thiazole + 4-Hydroxy-benzylalcohol in the cytosol_0. thiazole phosphate synthesis, encoded by (kb|g.684.peg.1219) and (kb|g.684.peg.2126) and (kb|g.684.peg.46 or kb|g.684.peg.1467 or kb|g.684.peg.1223 or kb|g.684.peg.1940) and () and () and ().
- CTP + L-Cysteine + 4-phosphopantothenate => Phosphate + H+ + CDP + (R)-4'-Phosphopantothenoyl-L-cysteine in the cytosol_0. Reaction Added from: gene association: original name:phosphopantothenate-cysteine ligase added from:Arthrobacter_aurescens_TC1_SEED_model, no gene assigned.
- H2O + trdox + Peptide-L-methionine <=> trdrd + Peptide-L-methionine (R)-S-oxide in the cytosol_0. peptide-methionine:thioredoxin-disulfide S-oxidoreductase (EC 1.8.4.12), encoded by kb|g.684.peg.208.
- APS + trdrd => AMP + Sulfite + trdox in the cytosol_0. APSPTi (EC 1.8.4.10), encoded by kb|g.684.peg.2657 and kb|g.684.peg.2657.
- H2O2 + trdrd => 2 H2O + trdox in the cytosol_0. hydrogen peroxide reductase (thioredoxin) (EC 1.11.1.-), encoded by kb|g.684.peg.1324 or kb|g.684.peg.3309 or kb|g.684.peg.2623 or kb|g.684.peg.479 or kb|g.684.peg.3739.
- H2O + 2 NAD + L-Histidinal <=> 2 NADH + H+ + L-Histidine in the cytosol_0. Reaction Added from: gene association: original name:L-Histidinal:NAD+ oxidoreductase added from:Arthrobacter_aurescens_TC1_SEED_model (EC 1.1.1.23, 1.1.1.24), no gene assigned.
- H2O + Gly-Met <=> Glycine + L-Methionine in the cytosol_0. aminopeptidase (EC 3.4.13.18), encoded by kb|g.684.peg.1789 or kb|g.684.peg.1092.
- H2O + Gly-Phe <=> Glycine + L-Phenylalanine in the cytosol_0. Gly-Phe aminopeptidase (EC 3.4.11.2), encoded by kb|g.684.peg.1789 or kb|g.684.peg.1092.
- Fumarate + 2-Demethylmenaquinol 8 <=> Succinate + 2-Demethylmenaquinone 8 in the cytosol_0. fumarate reductase (EC 1.3.99.1), encoded by kb|g.684.peg.977 and (kb|g.684.peg.854 or kb|g.684.peg.4034).
- Fumarate + Menaquinol 8 <=> Succinate + Menaquinone 8 in the cytosol_0. fumarate reductase (EC 1.3.99.1), encoded by kb|g.684.peg.977 and (kb|g.684.peg.854 or kb|g.684.peg.4034).
- NADH + H+ + Menaquinone 8 => NAD + Menaquinol 8 in the cytosol_0. NADH dehydrogenase (menaquinone-8 & 0 protons) (EC 1.6.5.3), encoded by kb|g.684.peg.4267 or kb|g.684.peg.866.
- Nitrate + Menaquinol 8 => H2O + Nitrite + Menaquinone 8 in the cytosol_0. Nitrate reductase (Menaquinol-8) (periplasm) (EC 1.7.99.4), no gene assigned.
- H2O + Nitrite + 2 Cytochrome c3+ <=> 2 H+ + 2 Cytochrome c2+ + Nitrate in the cytosol_0. Reaction Added from: gene association: original name:Nitrite:(acceptor) oxidoreductase added from:Arthrobacter_aurescens_TC1_SEED_model (EC 1.7.99.4), no gene assigned.
- O2 + 4 H+ + 4 Cytochrome c2+ <=> 2 H2O + 4 Cytochrome c3+ in the cytosol_0. Ferrocytochrome-c:oxygen oxidoreductase (EC 1.7.2.1, 1.9.3.1), encoded by kb|g.684.peg.1066.
- NADPH + 2 O2 + 2 NO <=> NADP + H+ + 2 Nitrate in the cytosol_0. nitric oxide, NADPH2:oxygen oxidoreductase (EC 1.14.12.17), encoded by kb|g.684.peg.4159.
- NADH + 2 O2 + 2 NO <=> NAD + H+ + 2 Nitrate in the cytosol_0. nitric oxide, NAD(P)H2:oxygen oxidoreductase (EC 1.14.12.17), encoded by kb|g.684.peg.4159.
- Nitrate + Ubiquinol-8 => H2O + Nitrite + Ubiquinone-8 in the cytosol_0. Nitrate reductase (Ubiquinol-8) (periplasm) (EC 1.7.99.4), no gene assigned.
- S-Dihydroorotate + Menaquinone 8 => Orotate + Menaquinol 8 in the cytosol_0. dihydroorotic acid (menaquinone-8) (EC 1.3.3.1), encoded by kb|g.684.peg.1432.
- L-Malate + Menaquinone 8 => Oxaloacetate + Menaquinol 8 in the cytosol_0. Malate dehydrogenase (menaquinone 8 as acceptor) (EC 1.1.99.16), encoded by kb|g.684.peg.1152.
- L-Lactate + Menaquinone 8 => Pyruvate + Menaquinol 8 in the cytosol_0. L-Lactate dehydrogenase (menaquinone) (EC 1.1.2.3), encoded by kb|g.684.peg.2776.
- Glycolate + Menaquinone 8 => Glyoxalate + Menaquinol 8 in the cytosol_0. Glycolate oxidase, encoded by () and (kb|g.684.peg.4556) and ().
- H2O + NAD + Glyoxalate <=> NADH + 2 H+ + Oxalate in the cytosol_0. aldehyde dehydrogenase (glyoxylate, NAD), encoded by kb|g.684.peg.3996.
- Glycolate + Ubiquinone-8 <=> Glyoxalate + Ubiquinol-8 in the cytosol_0. Glycolate oxidase, encoded by () and (kb|g.684.peg.4556) and ().
- NADH + H+ + 2-Demethylmenaquinone 8 => NAD + 2-Demethylmenaquinol 8 in the cytosol_0. NADH dehydrogenase (demethylmenaquinone-8 & 0 protons) (EC 1.6.5.2, 1.6.5.3), encoded by kb|g.684.peg.4267 or kb|g.684.peg.866.
- Glycolate + 2-Demethylmenaquinone 8 => Glyoxalate + 2-Demethylmenaquinol 8 in the cytosol_0. Glycolate oxidase, encoded by () and (kb|g.684.peg.4556) and ().
- S-Adenosyl-L-methionine + 2-Demethylmenaquinone 8 => S-Adenosyl-homocysteine + H+ + Menaquinone 8 in the cytosol_0. S-adenosylmethione:2-demethylmenaquinone methyltransferase, encoded by kb|g.684.peg.2197.
- S-Adenosyl-L-methionine + trans-Aconitate <=> S-Adenosyl-homocysteine + (E)-3-(Methoxycarbonyl)pent-2-enedioate in the cytosol_0. S-adenosyl-L-methionine:(E)-prop-1-ene-1,2,3-tricarboxylate (EC 2.1.1.144), encoded by kb|g.684.peg.1856.
- 2 S-Adenosyl-L-methionine + UroporphyrinogenIII <=> 2 S-Adenosyl-homocysteine + 4 H+ + Sirohydrochlorin in the cytosol_0. Reaction Added from: gene association: original name:uroporphyrinogen methyltransferase added from:Arthrobacter_aurescens_TC1_SEED_model, no gene assigned.
- 2-Oxobutyrate + 2-Hydroxyethyl-ThPP <=> TPP + 2-Aceto-2-hydroxybutanoate in the cytosol_0. (S)-2-Aceto-2-hydroxybutanoate pyruvate-lyase (carboxylating) (EC 2.2.1.6), encoded by kb|g.684.peg.1373 and kb|g.684.peg.1607.
- NAD + 3-Hydroxyisobutyrate <=> NADH + H+ + 3-Oxo-2-methylpropanoate in the cytosol_0. 3-Hydroxy-2-methylpropanoate:NAD+ oxidoreductase (EC 1.1.1.31), encoded by kb|g.684.peg.4388.
- NAD + CoA + 3-Oxo-2-methylpropanoate => NADH + CO2 + Propionyl-CoA in the cytosol_0. 2-Methyl-3-oxopropanoate:NAD+ oxidoreductase (CoA-propanoylating) (EC 1.2.1.27), encoded by kb|g.684.peg.4550.
- ALCTT <=> 2-Oxo-3-hydroxyisovalerate in the cytosol_0. 2-Acetolactate methylmutase (EC 5.4.99.3), encoded by kb|g.684.peg.1996.
- 2 H2O + O2 + Urate => CO2 + H2O2 + Allantoin in the cytosol_0. Reaction Added from: gene association: original name:uricase added from:Arthrobacter_aurescens_TC1_SEED_model (EC 1.7.3.3), no gene assigned.
- H2O + Allantoin <=> H+ + Allantoate in the cytosol_0. Allantoin amidohydrolase (EC 3.5.2.5), encoded by kb|g.684.peg.2977.
- Hexadecenoyl-ACP + 1-hexadec-9-enoyl-sn-glycerol 3-phosphate => ACP + 1,2-dihexadec-9-enoyl-sn-glycerol 3-phosphate in the cytosol_0. 1-hexadec-7-enoyl-sn-glycerol 3-phosphate O-acyltransferase (n-C16:1) (EC 2.3.1.51), encoded by kb|g.684.peg.954 or kb|g.684.peg.1145 or kb|g.684.peg.1606 or kb|g.684.peg.878.
- CTP + 1,2-dihexadec-9-enoyl-sn-glycerol 3-phosphate <=> PPi + CDP-1,2-dihexadec-9-enoylglycerol in the cytosol_0. CDP-diacylglycerol synthetase (n-C16:1) (EC 2.7.7.41), encoded by kb|g.684.peg.833.
- tRNA uridine => tRNA pseudouridine in the cytosol. Reaction Added from: gene association: original name:tRNA-uridine uracilmutase added from:Arthrobacter_aurescens_TC1_SEED_model (EC 5.4.99.12), no gene assigned.
- 24 ATP + 24 D-Alanine + Isoheptadecanoyllipoteichoic acid (n=24), linked, unsubstituted => 24 PPi + 24 AMP + Isoheptadecanoyllipoteichoic acid (n=24), linked, D-alanine substituted in the cytosol_0. isoheptadecanoyl-lipoteichoic acid synthesis (n=24), unlinked, D-alanine substituted added from:Arthrobacter_aurescens_TC1_SEED_model, no gene assigned.
- 24 ATP + 24 D-Alanine + Stearoyllipoteichoic acid (n=24), linked, unsubstituted => 24 PPi + 24 AMP + Stearoyllipoteichoic acid (n=24), linked, D-alanine substituted in the cytosol_0. stearoyl-lipoteichoic acid synthesis (n=24), unlinked, D-alanine substituted added from:Arthrobacter_aurescens_TC1_SEED_model, no gene assigned.
- 24 UDP-glucose + Anteisoheptadecanoyllipoteichoic acid (n=24), linked, unsubstituted <=> 24 UDP + Anteisoheptadecanoyllipoteichoic acid (n=24), linked, glucose substituted in the cytosol_0. anteisoheptadecanoyl-lipoteichoic acid synthesis (n=24), linked, glucose substituted added from:Arthrobacter_aurescens_TC1_SEED_model (EC 2.4.1.52), no gene assigned.
- 24 UDP-glucose + Isoheptadecanoyllipoteichoic acid (n=24), linked, unsubstituted <=> 24 UDP + Isoheptadecanoyllipoteichoic acid (n=24), linked, glucose substituted in the cytosol_0. isoheptadecanoyl-lipoteichoic acid synthesis (n=24), linked, glucose substituted added from:Arthrobacter_aurescens_TC1_SEED_model (EC 2.4.1.52), no gene assigned.
- 24 UDP-glucose + Stearoyllipoteichoic acid (n=24), linked, unsubstituted <=> 24 UDP + Stearoyllipoteichoic acid (n=24), linked, glucose substituted in the cytosol_0. stearoyl-lipoteichoic acid synthesis (n=24), linked, glucose substituted added from:Arthrobacter_aurescens_TC1_SEED_model (EC 2.4.1.52), no gene assigned.
- NAD + 4-(Phosphonooxy)-threonine => NADH + CO2 + 3-Amino-2-oxopropyl phosphate in the cytosol_0. Reaction Added from: gene association: original name:4-(phosphonooxy)threonine:NAD oxidoreductase added from:Arthrobacter_aurescens_TC1_SEED_model (EC 1.1.1.262), no gene assigned.
- 24 ATP + 24 D-Alanine + Anteisoheptadecanoyllipoteichoic acid (n=24), linked, unsubstituted => 24 PPi + 24 AMP + Anteisoheptadecanoyllipoteichoic acid (n=24), linked, D-alanine substituted in the cytosol_0. anteisoheptadecanoyl-lipoteichoic acid synthesis (n=24), unlinked, D-alanine substituted added from:Arthrobacter_aurescens_TC1_SEED_model, no gene assigned.
- dTDP-4-oxo-2,6-dideoxy-D-glucose <=> dTDP-4-oxo-2,6-dideoxy-L-glucose in the cytosol. Reaction Added from: gene association: original name:dTDP-4-oxo-2,6-dideoxy-D-glucose 5-epimerase added from:Arthrobacter_aurescens_TC1_SEED_model, no gene assigned.
- O2 + 2-Octaprenyl-6-methoxyphenol => H2O + 2-Octaprenyl-6-methoxy-1,4-benzoquinone in the cytosol_0. 2-octaprenyl-6-methoxyphenol hydroxylase, no gene assigned.
- O2 + 2 Isobutyryl-CoA => 2 H2O + 2 Methacrylyl-CoA in the cytosol_0. 2-Methylpropanoyl-CoA:oxygen 2,3-oxidoreductase (EC 1.3.99.2), encoded by kb|g.684.peg.1189.
- ATP + PPi <=> ADP + H+ + Triphosphate in the cytosol_0. Reaction Added from: gene association: original name:ATP:polyphosphate phosphotransferase added from:Arthrobacter_aurescens_TC1_SEED_model (EC 2.7.4.1), no gene assigned.
- H2O + Triphosphate <=> Phosphate + PPi in the cytosol_0. Reaction Added from: gene association: original name:Triphosphate phosphohydrolase added from:Arthrobacter_aurescens_TC1_SEED_model (EC 3.6.1.1, 3.6.1.25), no gene assigned.
- AMP + H+ + Triphosphate <=> ADP + PPi in the cytosol_0. adenylate kinase (Inorganic triphosphate), encoded by kb|g.684.peg.2590 or kb|g.684.peg.2717 or kb|g.684.peg.4435.
- H2O + GTP <=> H+ + Guanosine + Triphosphate in the cytosol_0. Reaction Added from: gene association: original name:Nucleoside triphosphate tripolyhydrolase added from:Arthrobacter_aurescens_TC1_SEED_model (EC 3.1.5.1), no gene assigned.
- ATP + CoA + H+ + fa11 => PPi + AMP + fa11coa in the cytosol_0. FACOAL170(ISO) (EC 6.2.1.3), encoded by kb|g.684.peg.661 or kb|g.684.peg.570 or kb|g.684.peg.3716 or kb|g.684.peg.1711 or kb|g.684.peg.2904 or kb|g.684.peg.1113 or kb|g.684.peg.4738.
- 24 UDP-N-acetylglucosamine + Isoheptadecanoyllipoteichoic acid (n=24), linked, unsubstituted <=> 24 UDP + Isoheptadecanoyllipoteichoic acid (n=24), linked, N-acetyl-D-glucosamine in the cytosol_0. isoheptadecanoyl-lipoteichoic acid synthesis (n=24), linked, N-acetylglucosamine substituted (EC 2.7.8.-), encoded by kb|g.684.peg.1263.
- dATP + GMP <=> GDP + dADP in the cytosol_0. guanylate kinase (GMP:dATP), encoded by kb|g.684.peg.1405.
- NAD + dATP <=> NADP + dADP in the cytosol_0. Reaction Added from: gene association: original name:NAD kinase (dATP) added from:Arthrobacter_aurescens_TC1_SEED_model (EC 2.7.1.23), no gene assigned.
- 24 UDP-N-acetylglucosamine + Stearoyllipoteichoic acid (n=24), linked, unsubstituted <=> 24 UDP + Stearoyllipoteichoic acid (n=24), linked, N-acetyl-D-glucosamine in the cytosol_0. stearoyl-lipoteichoic acid synthesis (n=24), linked, N-acetylglucosamine substituted (EC 2.7.8.-), encoded by kb|g.684.peg.1263.
- H2O + 5-Hydroxyisourate => CO2 + (R)-Allantoin in the cytosol_0. rxn04132, no gene assigned.
- alpha-D-Hexose 1-phosphate <=> alpha-D-Hexose 6-phosphate in the cytosol. Reaction Added from: gene association: original name:alpha-D-Hexose 1-phosphate 1,6-phosphomutase added from:Arthrobacter_aurescens_TC1_SEED_model (EC 5.4.2.2), no gene assigned.
- Dodecanoyl-ACP + 1-dodecanoyl-sn-glycerol 3-phosphate => ACP + 1,2-didodecanoyl-sn-glycerol 3-phosphate in the cytosol_0. 1-tetradecanoyl-sn-glycerol 3-phosphate O-acyltransferase (n-C12:0) (EC 2.3.1.51), encoded by kb|g.684.peg.954 or kb|g.684.peg.1145 or kb|g.684.peg.1606 or kb|g.684.peg.878.
- CTP + 1,2-didodecanoyl-sn-glycerol 3-phosphate <=> PPi + CDP-1,2-didodecanoylglycerol in the cytosol_0. CDP-diacylglycerol synthetase (n-C12:0) (EC 2.7.7.41), encoded by kb|g.684.peg.833.
- => Protein biosynthesis in the cytosol_0. Protein biosynthesis, encoded by (kb|g.684.peg.785) and (kb|g.684.peg.2511) and (kb|g.684.peg.2639) and (kb|g.684.peg.2360) and (kb|g.684.peg.2617) and (kb|g.684.peg.3507) and (kb|g.684.peg.4226) and (kb|g.684.peg.2461) and (kb|g.684.peg.2596) and (kb|g.684.peg.2993) and () and (kb|g.684.peg.1756) and (kb|g.684.peg.1807) and (kb|g.684.peg.88) and (kb|g.684.peg.133) and (kb|g.684.peg.1255) and (kb|g.684.peg.2697) and (kb|g.684.peg.2213) and (kb|g.684.peg.1955) and (kb|g.684.peg.351) and () and (kb|g.684.peg.2123) and (kb|g.684.peg.751) and (kb|g.684.peg.797 or kb|g.684.peg.4529) and (kb|g.684.peg.645) and (kb|g.684.peg.369) and (kb|g.684.peg.2140) and (kb|g.684.peg.969) and (kb|g.684.peg.1006) and (kb|g.684.peg.2489) and (kb|g.684.peg.2473) and (kb|g.684.peg.3641) and (kb|g.684.peg.2346) and (kb|g.684.peg.2531) and (kb|g.684.peg.3946) and (kb|g.684.peg.391) and (kb|g.684.peg.512) and (kb|g.684.peg.1033) and (kb|g.684.peg.911) and (kb|g.684.peg.2746) and (kb|g.684.peg.2505) and (kb|g.684.peg.715) and () and (kb|g.684.peg.3740) and (kb|g.684.peg.2514) and (kb|g.684.peg.2571) and (kb|g.684.peg.1382) and (kb|g.684.peg.2347) and (kb|g.684.peg.1168) and (kb|g.684.peg.2013) and (kb|g.684.peg.2719) and (kb|g.684.peg.2986) and (kb|g.684.peg.352) and (kb|g.684.peg.2262) and (kb|g.684.peg.1862) and (kb|g.684.peg.1854) and (kb|g.684.peg.1473) and (kb|g.684.peg.1020) and (kb|g.684.peg.880) and (kb|g.684.peg.2036) and (kb|g.684.peg.3721) and (kb|g.684.peg.562) and (kb|g.684.peg.2601) and (kb|g.684.peg.2234) and (kb|g.684.peg.1100) and () and (kb|g.684.peg.1040) and (kb|g.684.peg.3141) and (kb|g.684.peg.2350) and (kb|g.684.peg.1314) and (kb|g.684.peg.2400) and (kb|g.684.peg.1431) and (kb|g.684.peg.2248 or kb|g.684.peg.2979) and (kb|g.684.peg.3830) and (kb|g.684.peg.1958) and (kb|g.684.peg.2785) and (kb|g.684.peg.1307).
- O2 + 2 2-Methylbutyryl-CoA => 2 H2O + 2 Tiglyl-CoA in the cytosol_0. (S)-2-methylbutanoyl-CoA:oxygen 2,3-oxidoreductase (EC 1.3.99.2), encoded by kb|g.684.peg.1189.
- H2O + 2 NAD + L-Histidinol => 2 NADH + 3 H+ + L-Histidine in the cytosol_0. Reaction Added from: gene association: original name:L-Histidinol:NAD+ oxidoreductase added from:Arthrobacter_aurescens_TC1_SEED_model (EC 1.1.1.23), no gene assigned.
- 24 UDP-N-acetylglucosamine + Isotetradecanoyllipoteichoic acid (n=24), linked, unsubstituted <=> 24 UDP + Isotetradecanoyllipoteichoic acid (n=24), linked, N-acetyl-D-glucosamine in the cytosol_0. isotetradecanoyl-lipoteichoic acid synthesis (n=24), linked, N-acetylglucosamine substituted (EC 2.7.8.-), encoded by kb|g.684.peg.1263.